Pantoea.dispersa_17_model (LanCong07/maize): genome-scale metabolic model of Pantoea dispersa
File Pantoea.dispersa_17_model.json in the GitHub repository LanCong07/maize.

The model has 503 reactions, 456 metabolites and 34 genes. Metabolites by compartment: cytosol 266, extracellular space 106, periplasm 84.
The model file names no subsystems; reactions are grouped by the subsystem or pathway that their identifiers have in BiGG, VMH, KEGG or MetaCyc, so a group may be only a fragment of its pathway.

Subsystems (reactions, genes):
- Reactions with no subsystem: 103, 0
- Transport, Outer Membrane Porin: 34, 0
- Transport, Inner Membrane: 33, 6
- Transport: 33, 1
- Cell Envelope Biosynthesis: 24, 2
- Cofactor and Prosthetic Group Biosynthesis: 22, 3
- Nucleotide Salvage Pathway: 18, 3
- Transport, extracellular: 16, 2
- Transport, Outer Membrane: 14, 1
- Murein Recycling: 13, 1
- Alternate Carbon Metabolism: 13, 4
- Glycerophospholipid metabolism: 10, 0
- Oxidative Phosphorylation: 10, 3
- Amino Acid Metabolism: 9, 0
- Arginine and proline metabolism: 8, 5
- Pentose phosphate pathway: 8, 2
- Murein Biosynthesis: 8, 1
- Citric Acid Cycle: 7, 2
- Aromatic Compounds Degradation, Nicotinic acid pathway: 6, 1
- Pyruvate metabolism: 6, 2
- Membrane Lipid Metabolism: 6, 0
- Glycolysis / Gluconeogenesis: 6, 1
- Exchange and demand reactions: 5, 0
- Lipids: 5, 0
- Tyrosine, Tryptophan, and Phenylalanine Metabolism: 5, 1
- Cofactor and Prosthetic Group Metabolism: 5, 0
- PHAs Metabolism: 5, 0
- Transport of unknown mechanism: 4, 0
- Sterol Biosynthesis: 4, 0
- Purine and Pyrimidine Biosynthesis: 4, 1
- ATP-driven transport: 3, 0
- Methionine Metabolism: 3, 1
- Ubiquinone and other terpenoid-quinone biosynthesis: 2, 0
- Alanine, aspartate and glutamate metabolism: 2, 0
- Purine metabolism: 2, 0
- Nitrogen metabolism: 2, 0
- Nucleotide Metabolism: 2, 0
- Oxidoreduction of electron transfer metabolites: 2, 0
- Inorganic Ion Transport and Metabolism: 2, 2
- Folate Metabolism: 2, 1
- Vitamins and Cofactor Biosynthesis: 2, 0
- Channel-type facilitator: 2, 0
- Inorganic polyphosphates metabolism: 2, 0
- Fructose and mannose metabolism: 1, 0
- Fatty Acid Degradation: 1, 0
- Alanine and Aspartate Metabolism: 1, 0
- Glycerolipid metabolism: 1, 0
- Cysteine Metabolism: 1, 1
- Alternate Carbon and Nitrogen source, Amines and Polyamines Metabolism: 1, 0
- Starch and sucrose metabolism: 1, 0
- Cell Envelope Biosynthesis, Cellulose Metabolism: 1, 1
- Other Amino Acid Metabolism: 1, 1
- Glycine, serine and threonine metabolism: 1, 1
- Alternate Carbon and Nitrogen source, Ectoine Metabolism: 1, 0
- Fatty Acid Metabolism: 1, 0
- Iron uptake and metabolism: 1, 0
- Diffusion: 1, 0
- Transport, ABC system: 1, 0
- Cholesterol metabolism: 1, 0
- Anaplerotic Reactions: 1, 1
- Lipid Metabolism: 1, 0
- Nucleotides and nucleic acids: 1, 0
- Purine metabolism (De novo): 1, 0
- Histidine metabolism: 1, 0
- Pyrimidine metabolism: 1, 0
- siderophore biosynthesis: 1, 0
- Glycine and Serine Metabolism: 1, 0
- MAL transport: 1, 0
- Folate biosynthesis: 1, 0
- Thiamine metabolism: 1, 0
- PEP-dependent transporter: 1, 0
- Aminosugar metabolism: 1, 0
- Amino sugar and nucleotide sugar metabolism: 1, 0
- Biomass and maintenance functions: 1, 0

Biomass reaction Biomass reaction: 0.000223 10-Formyltetrahydrofolate + 0.513689 L-Alanine + 0.000223 S-Adenosyl-L-methionine + 0.295792 L-Arginine + 0.241055 L-Asparagine + 0.241055 L-Aspartate + 54.1248 ATP + 0.005205 Calcium + 0.005205 Chloride + 0.000576 Coenzyme A + 0.0001 Co2+ + 0.133508 CTP + 0.000709 Copper + 0.09158 L-Cysteine + 0.026166 DATP + 0.027017 DCTP + 0.027017 DGTP + 0.026166 DTTP + 0.000223 Flavin adenine dinucleotide oxidized + 0.006715 Fe2+ + 0.007808 Iron (Fe3+) + 0.26316 L-Glutamine + 0.26316 L-Glutamate + 0.612638 Glycine + 0.215096 GTP + 48.6015 H2O + 0.094738 L-Histidine + 0.290529 L-Isoleucine + 0.195193 Potassium + 0.450531 L-Leucine + 0.343161 L-Lysine + 0.153686 L-Methionine + 0.008675 Magnesium + 0.000223 5,10-Methylenetetrahydrofolate + 0.000691 Manganese + 0.0001 Menaquinol 8 + 0.001831 Nicotinamide adenine dinucleotide + 0.000447 Nicotinamide adenine dinucleotide phosphate + 0.185265 L-Phenylalanine + 0.221055 L-Proline + 0.000223 Pyridoxal 5'-phosphate + 0.000223 Riboflavin C17H20N4O6 + 0.215792 L-Serine + 0.004338 Sulfate + 0.000223 5,6,7,8-Tetrahydrofolate + 0.000223 Thiamine diphosphate + 0.253687 L-Threonine + 0.056843 L-Tryptophan + 0.137896 L-Tyrosine + 0.1 Undecaprenyl-diphospho-N-acetylmuramoyl-(N-acetylglucosamine)-L-ala-D-glu-meso-2,6-diaminopimeloyl-D-ala-D-ala + 0.144104 UTP + 0.423162 L-Valine + 0.000341 Zinc => 53.95 ADP + 53.95 H+ + 53.9457 Phosphate + 0.773903 Diphosphate